One subsystem of Gut microbiome atlas model msp_0399, a genome-scale metabolic model of Faecalibacterium prausnitzii 5 (metagenomic species pangenome msp_0399): 13 reactions.
The model file names no subsystems; reactions are grouped by the subsystem or pathway that their identifiers have in BiGG, VMH, KEGG or MetaCyc, so a group may be only a fragment of its pathway.

reaction | equation | compartment | EC | gene rule | PMID
L-Glutamate:NADP+ oxidoreductase (deaminating) | NADPH + NH3 + 2-Oxoglutarate + H+ => H2O + NADP + L-Glutamate | cytosol | 1.4.1.3, 1.4.1.4 | - | -
L-Glutamate:ammonia ligase (ADP-forming) | ATP + NH3 + L-Glutamate => ADP + Phosphate + L-Glutamine + H+ | cytosol | 6.3.1.2 | - | -
L-Glutamate:NADP+ oxidoreductase (transaminating) | NADPH + 2-Oxoglutarate + L-Glutamine + H+ => NADP + 2 L-Glutamate | cytosol | 1.4.1.13 | - | -
L-Aspartate:2-oxoglutarate aminotransferase | 2-Oxoglutarate + L-Aspartate <=> L-Glutamate + Oxaloacetate | cytosol | 2.6.1.1 | - | -
4-Aminobutanoate:2-oxoglutarate aminotransferase | 2-Oxoglutarate + GABA <=> L-Glutamate + 4-Oxobutanoate | cytosol | 2.6.1.19 | - | -
Succinate-semialdehyde:NADP+ oxidoreductase | H2O + NADP + 4-Oxobutanoate => NADPH + Succinate + 2 H+ | cytosol | 1.2.1.16 | - | -
L-Glutamine amidohydrolase | H2O + L-Glutamine => NH3 + L-Glutamate | cytosol | 3.5.1.2, 3.5.1.38, 6.3.5.5 | - | -
L-aspartate:L-glutamine amido-ligase (AMP-forming) | H2O + ATP + L-Aspartate + L-Glutamine => PPi + AMP + L-Glutamate + L-Asparagine | cytosol | 6.3.5.4 | - | -
L-Asparagine amidohydrolase | H2O + L-Asparagine => NH3 + L-Aspartate | cytosol | 3.5.1.1, 3.5.1.38 | - | -
L-Aspartate:ammonia ligase (AMP-forming) | ATP + NH3 + L-Aspartate => PPi + AMP + L-Asparagine | cytosol | 6.3.1.1 | - | -
L-Citrulline:L-aspartate ligase (AMP-forming) | ATP + L-Aspartate + Citrulline <=> PPi + AMP + L-Argininosuccinate | cytosol | 6.3.4.5 | - | -
N-(L-Argininosuccinate) arginie-lyase | L-Argininosuccinate => L-Arginine + Fumarate | cytosol | 4.3.2.1 | - | -
L-Glutamine:D-fructose-6-phosphate aminotransferase (hexose | L-Glutamine + D-fructose-6-phosphate => L-Glutamate + D-Glucosamine phosphate | cytosol | 2.6.1.16 | - | -

Subsystem: Alanine, aspartate and glutamate metabolism